One subsystem of MALME_3M (SysBioChalmers/EnzymeConstrained_humanModels), a genome-scale metabolic model of Homo sapiens: 5 reactions and 9 genes.

1. HMR_6509, EC 3.6.1.9, 3.6.1.18
   FAD + H2O → AMP + FMN + 2 H+  (cytosol)
   Genes: ENPP1
   Evidence: PMID 11579996, 11946484, 1315502, 5636362, 8881717, 9211338

2. HMR_6507, EC 3.1.3.2
   FMN + H2O → Pi + riboflavin  (cytosol)
   Genes: ACP5 or ACP1 or PXYLP1 or ACP6 or ACP7
   Evidence: PMID 12623014, 14630025

3. HMR_6506, EC 2.7.1.26
   ATP + riboflavin → ADP + FMN + H+  (cytosol)
   Genes: RFK
   Evidence: PMID 12623014, 14630025

4. HMR_6508, EC 2.7.7.2
   ATP + FMN + H+ → FAD + PPi  (cytosol)
   Genes: FLAD1
   Evidence: PMID 16643857, 2157358, 6298797

5. HMR_6511, EC 1.5.1.30
   FAD + H+ + NADPH → FADH2 + NADP+  (cytosol)
   Genes: BLVRB
   Evidence: PMID 10620517

Subsystem: Riboflavin metabolism